Folate biosynthesis - Candidatus Arthromitus sp. SFB-mouse-Yit
KEGG pathway asm00790
Organism: Candidatus Arthromitus sp. SFB-mouse-Yit (Prokaryotes > Bacteria > Clostridia > Neoarthromitus)
Genes are placed on KEGG's reference pathway by orthology. The organism may not use every step.
Class: Metabolism > Metabolism of cofactors and vitamins

Reactions:
Dihydrofolate <=> Tetrahydrofolate. Tetrahydrofolate + NAD+ <=> Dihydrofolate + NADH + H+ (R00936, EC 1.5.1.3). Catalysed by dihydrofolate reductase: MOUSESFB_0423.
Dihydrofolate <=> Tetrahydrofolate. Tetrahydrofolate + NADP+ <=> Dihydrofolate + NADPH + H+ (R00939, EC 1.5.1.3). Catalysed by dihydrofolate reductase: MOUSESFB_0423.
Dihydrofolate <=> Folate. Dihydrofolate + NAD+ <=> Folate + NADH + H+ (R02235, EC 1.5.1.3). Catalysed by dihydrofolate reductase: MOUSESFB_0423.
Folate => Tetrahydrofolate. Tetrahydrofolate + 2 NAD+ <=> Folate + 2 NADH + 2 H+ (R00937, EC 1.5.1.3). Catalysed by dihydrofolate reductase: MOUSESFB_0423.
Folate => Tetrahydrofolate. Tetrahydrofolate + 2 NADP+ <=> Folate + 2 NADPH + 2 H+ (R00940, EC 1.5.1.3). Catalysed by dihydrofolate reductase: MOUSESFB_0423.
Dihydrofolate <=> Folate. Dihydrofolate + NADP+ <=> Folate + NADPH + H+ (R02236, EC 1.5.1.3). Catalysed by dihydrofolate reductase: MOUSESFB_0423.
7,8-Dihydrobiopterin => Tetrahydrobiopterin. Tetrahydrobiopterin + NADP+ <=> 7,8-Dihydrobiopterin + NADPH + H+ (R11765, EC 1.5.1.3). Catalysed by dihydrofolate reductase: MOUSESFB_0423.
